Fatty acid synthesis in Sarcina nov ERR2221238
Subsystem of AGORA2 Sarcina nov ERR2221238, a genome-scale metabolic model of Sarcina nov ERR2221238, version 2.01. It holds 88 reactions and 8 genes.

1. 3-oxoacyl-[acyl-carrier-protein] synthase (n-C10:0) (3OAS100), EC 2.3.1.41
   H+ + Malonyl-[acyl-carrier protein] + Octanoyl-ACP (n-C8:0ACP) -> 3-Oxodecanoyl-[acyl-carrier protein] + acyl carrier protein + CO2  (cytosol)
   Genes: ERR2221238.contigs.RAST.CDS.3327 and ERR2221238.contigs.RAST.CDS.3322
   MetaNetX MNXR81380

2. 3-oxoacyl-[acyl-carrier-protein] reductase (n-C10:0) (3OAR100), EC 1.1.1.100
   3-Oxodecanoyl-[acyl-carrier protein] + H+ + NADPH <-> (R)-3-Hydroxydecanoyl-[acyl-carrier protein] + NADP+  (cytosol)
   Genes: ERR2221238.contigs.RAST.CDS.3129 or ERR2221238.contigs.RAST.CDS.1718 or ERR2221238.contigs.RAST.CDS.3346 or ERR2221238.contigs.RAST.CDS.3323
   MetaNetX MNXR68183

3. 10-methyl-undecanoyl-ACPmalonyl-[acyl-carrier-protein] C-acyltransferase (decarboxylating) (3OAS10M11), EC 2.3.1.41
   10-methyl-undecanoyl-ACP + H+ + Malonyl-[acyl-carrier protein] -> 12-methyl-3-oxo-tridecanoyl-ACP + acyl carrier protein + CO2  (cytosol)
   Genes: ERR2221238.contigs.RAST.CDS.3322 and ERR2221238.contigs.RAST.CDS.3327
   MetaNetX MNXR47572

4. 12-methyl-3-oxo-tridecanoyl-ACPNADP+ oxidoreductase (3OAR12M13), EC 1.1.1.100
   12-methyl-3-oxo-tridecanoyl-ACP + H+ + NADPH <-> 12-methyl-3-hydroxy-tridecanoyl-ACP + NADP+  (cytosol)
   Genes: ERR2221238.contigs.RAST.CDS.3129 or ERR2221238.contigs.RAST.CDS.3323 or ERR2221238.contigs.RAST.CDS.3346 or ERR2221238.contigs.RAST.CDS.1718
   MetaNetX MNXR27700

5. 3-oxoacyl-[acyl-carrier-protein] synthase (n-C12:0) (3OAS120), EC 2.3.1.41
   Decanoyl-ACP (n-C10:0ACP) + H+ + Malonyl-[acyl-carrier protein] -> 3-Oxododecanoyl-[acyl-carrier protein] + acyl carrier protein + CO2  (cytosol)
   Genes: ERR2221238.contigs.RAST.CDS.3322 and ERR2221238.contigs.RAST.CDS.3327
   MetaNetX MNXR81381

6. 3-oxoacyl-[acyl-carrier-protein] reductase (n-C12:0) (3OAR120), EC 1.1.1.100
   3-Oxododecanoyl-[acyl-carrier protein] + H+ + NADPH <-> (R)-3-Hydroxydodecanoyl-[acyl-carrier protein] + NADP+  (cytosol)
   Genes: ERR2221238.contigs.RAST.CDS.1718 or ERR2221238.contigs.RAST.CDS.3323 or ERR2221238.contigs.RAST.CDS.3346 or ERR2221238.contigs.RAST.CDS.3129
   MetaNetX MNXR68184

7. 12-methyl-tridecanoyl-ACPmalonyl-[acyl-carrier-protein] C-acyltransferase (decarboxylating) (3OAS12M13), EC 2.3.1.41
   12-methyl-tridecanoyl-ACP + H+ + Malonyl-[acyl-carrier protein] -> 14-methyl-3-oxo-pentadecanoyl-ACP + acyl carrier protein + CO2  (cytosol)
   Genes: ERR2221238.contigs.RAST.CDS.3327 and ERR2221238.contigs.RAST.CDS.3322
   MetaNetX MNXR47573

8. 14-methyl-3-oxo-pentadecanoyl-ACPNADP+ oxidoreductase (3OAR14M15), EC 1.1.1.100
   14-methyl-3-oxo-pentadecanoyl-ACP + H+ + NADPH <-> 14-methyl-3-hydroxy-pentadecanoyl-ACP + NADP+  (cytosol)
   Genes: ERR2221238.contigs.RAST.CDS.3129 or ERR2221238.contigs.RAST.CDS.3346 or ERR2221238.contigs.RAST.CDS.3323 or ERR2221238.contigs.RAST.CDS.1718
   MetaNetX MNXR27704

9. 3-oxoacyl-[acyl-carrier-protein] synthase (n-C14:0) (3OAS140), EC 2.3.1.41
   Dodecanoyl-ACP (n-C12:0ACP) + H+ + Malonyl-[acyl-carrier protein] -> 3-Oxotetradecanoyl-[acyl-carrier protein] + acyl carrier protein + CO2  (cytosol)
   Genes: ERR2221238.contigs.RAST.CDS.3327 and ERR2221238.contigs.RAST.CDS.3322
   MetaNetX MNXR81382

10. 3-oxoacyl-[acyl-carrier-protein] reductase (n-C14:0) (3OAR140), EC 1.1.1.100
   3-Oxotetradecanoyl-[acyl-carrier protein] + H+ + NADPH <-> (R)-3-Hydroxytetradecanoyl-[acyl-carrier protein] + NADP+  (cytosol)
   Genes: ERR2221238.contigs.RAST.CDS.3323 or ERR2221238.contigs.RAST.CDS.3346 or ERR2221238.contigs.RAST.CDS.1718 or ERR2221238.contigs.RAST.CDS.3129
   MetaNetX MNXR68185

11. 3-oxoacyl-[acyl-carrier-protein] synthase (n-C16:0) (3OAS160), EC 2.3.1.41
   H+ + Malonyl-[acyl-carrier protein] + Myristoyl-ACP (n-C14:0ACP) -> 3-Oxohexadecanoyl-[acyl-carrier protein] + acyl carrier protein + CO2  (cytosol)
   Genes: ERR2221238.contigs.RAST.CDS.3327 and ERR2221238.contigs.RAST.CDS.3322
   MetaNetX MNXR81383

12. 3-oxoacyl-[acyl-carrier-protein] reductase (n-C16:0) (3OAR160), EC 1.1.1.100
   3-Oxohexadecanoyl-[acyl-carrier protein] + H+ + NADPH <-> R-3-hydroxypalmitoyl-[acyl-carrier protein] + NADP+  (cytosol)
   Genes: ERR2221238.contigs.RAST.CDS.3323 or ERR2221238.contigs.RAST.CDS.3346 or ERR2221238.contigs.RAST.CDS.1718 or ERR2221238.contigs.RAST.CDS.3129
   MetaNetX MNXR68186

13. 3-oxoacyl-[acyl-carrier-protein] synthase (n-C18:0) (3OAS180), EC 2.3.1.41
   H+ + Malonyl-[acyl-carrier protein] + Palmitoyl-ACP (n-C16:0ACP) -> 3-Oxooctadecanoyl-[acyl-carrier protein] + acyl carrier protein + CO2  (cytosol)
   Genes: ERR2221238.contigs.RAST.CDS.3327 and ERR2221238.contigs.RAST.CDS.3322
   MetaNetX MNXR79893

14. 3-oxoacyl-[acyl-carrier-protein] reductase (n-C18:0) (3OAR180), EC 1.1.1.100
   3-Oxooctadecanoyl-[acyl-carrier protein] + H+ + NADPH <-> (R)-3-Hydroxyoctadecanoyl-[acyl-carrier protein] + NADP+  (cytosol)
   Genes: ERR2221238.contigs.RAST.CDS.3129 or ERR2221238.contigs.RAST.CDS.3346 or ERR2221238.contigs.RAST.CDS.3323 or ERR2221238.contigs.RAST.CDS.1718
   MetaNetX MNXR27735

15. 2-methylpropionyl-ACPmalonyl-[acyl-carrier-protein] C-acyltransferase (decarboxylating) (3OAS2M3), EC 2.3.1.41
   2-methylpropionyl-ACP,isobutyryl-ACP + H+ + Malonyl-[acyl-carrier protein] -> 4-methyl-3-oxo-pentanoyl-ACP + acyl carrier protein + CO2  (cytosol)
   Genes: ERR2221238.contigs.RAST.CDS.3322 and ERR2221238.contigs.RAST.CDS.3327
   MetaNetX MNXR47568

16. 4-methyl-3-oxo-pentanoyl-ACPNADP+ oxidoreductase (3OAR4M5), EC 1.1.1.100
   4-methyl-3-oxo-pentanoyl-ACP + H+ + NADPH <-> 4-methyl-3-hydroxy-pentanoyl-ACP + NADP+  (cytosol)
   Genes: ERR2221238.contigs.RAST.CDS.3323 or ERR2221238.contigs.RAST.CDS.3346 or ERR2221238.contigs.RAST.CDS.1718 or ERR2221238.contigs.RAST.CDS.3129
   MetaNetX MNXR27684

17. 3-methylbutanoyl-ACPmalonyl-[acyl-carrier-protein] C-acyltransferase (decarboxylating) (3OAS3M4), EC 2.3.1.41
   3-methylbutanoyl-ACP,isovaleryl-ACP + H+ + Malonyl-[acyl-carrier protein] -> 5-methyl-3-oxo-hexanoyl-ACP + acyl carrier protein + CO2  (cytosol)
   Genes: ERR2221238.contigs.RAST.CDS.3327 and ERR2221238.contigs.RAST.CDS.3322
   MetaNetX MNXR47561

18. 5-methyl-3-oxo-hexanoyl-ACPNADP+ oxidoreductase (3OAR5M6), EC 1.1.1.100
   5-methyl-3-oxo-hexanoyl-ACP + H+ + NADPH <-> 5-methyl-3-hydroxy-hexanoyl-ACP + NADP+  (cytosol)
   Genes: ERR2221238.contigs.RAST.CDS.3129 or ERR2221238.contigs.RAST.CDS.3323 or ERR2221238.contigs.RAST.CDS.3346 or ERR2221238.contigs.RAST.CDS.1718
   MetaNetX MNXR27659

19. 5-methyl-3-hydroxy-hexanoyl-ACP hydro-lyase (3HAD5M6), EC 4.2.1.59
   5-methyl-3-hydroxy-hexanoyl-ACP -> 5-methyl-trans-hex-2-enoyl-ACP + H2O  (cytosol)
   MetaNetX MNXR27660

20. 5mthex2eACP[c][e]:nad[c]P+ oxidoreductase (A-specific) (EAR5M6), EC 1.3.1.10
   5-methyl-trans-hex-2-enoyl-ACP + H+ + NADPH -> 5-methyl-hexanoyl-ACP + NADP+  (cytosol)
   MetaNetX MNXR27661

21. 5-methyl-hexanoyl-ACPmalonyl-[acyl-carrier-protein] C-acyltransferase (decarboxylating) (3OAS5M6), EC 2.3.1.41
   5-methyl-hexanoyl-ACP + H+ + Malonyl-[acyl-carrier protein] -> 7-methyl-3-oxo-octanoyl-ACP + acyl carrier protein + CO2  (cytosol)
   Genes: ERR2221238.contigs.RAST.CDS.3322 and ERR2221238.contigs.RAST.CDS.3327
   MetaNetX MNXR47562

22. 7-methyl-3-oxo-octanoyl-ACPNADP+ oxidoreductase (3OAR7M8), EC 1.1.1.100
   7-methyl-3-oxo-octanoyl-ACP + H+ + NADPH <-> 7-methyl-3-hydroxy-octanoyl-ACP + NADP+  (cytosol)
   Genes: ERR2221238.contigs.RAST.CDS.3129 or ERR2221238.contigs.RAST.CDS.1718 or ERR2221238.contigs.RAST.CDS.3346 or ERR2221238.contigs.RAST.CDS.3323
   MetaNetX MNXR27663

23. 7-methyl-3-hydroxy-octanoyl-ACP hydro-lyase (3HAD7M8), EC 4.2.1.59
   7-methyl-3-hydroxy-octanoyl-ACP -> 7-methyl-trans-oct-2-enoyl-ACP + H2O  (cytosol)
   MetaNetX MNXR27664

24. 7mtoct2eACP[c][e]:nad[c]P+ oxidoreductase (A-specific) (EAR7M8), EC 1.3.1.10
   7-methyl-trans-oct-2-enoyl-ACP + H+ + NADPH -> 7-methyl-octanoyl-ACP + NADP+  (cytosol)
   MetaNetX MNXR27665

25. 7-methyl-octanoyl-ACPmalonyl-[acyl-carrier-protein] C-acyltransferase (decarboxylating) (3OAS7M8), EC 2.3.1.41
   7-methyl-octanoyl-ACP + H+ + Malonyl-[acyl-carrier protein] -> 9-methyl-3-oxo-decanoyl-ACP + acyl carrier protein + CO2  (cytosol)
   Genes: ERR2221238.contigs.RAST.CDS.3322 and ERR2221238.contigs.RAST.CDS.3327
   MetaNetX MNXR47563

26. 9-methyl-3-oxo-decanoyl-ACPNADP+ oxidoreductase (3OAR9M10), EC 1.1.1.100
   9-methyl-3-oxo-decanoyl-ACP + H+ + NADPH <-> 9-methyl-3-hydroxy-decanoyl-ACP + NADP+  (cytosol)
   Genes: ERR2221238.contigs.RAST.CDS.3129 or ERR2221238.contigs.RAST.CDS.1718 or ERR2221238.contigs.RAST.CDS.3323 or ERR2221238.contigs.RAST.CDS.3346
   MetaNetX MNXR27667

27. 9-methyl-3-hydroxy-decanoyl-ACP hydro-lyase (3HAD9M10), EC 4.2.1.59
   9-methyl-3-hydroxy-decanoyl-ACP -> 9-methyl-trans-dec-2-enoyl-ACP + H2O  (cytosol)
   MetaNetX MNXR27668

28. 9mtdec2eACP[c][e]:nad[c]P+ oxidoreductase (A-specific (EAR9M10), EC 1.3.1.10
   9-methyl-trans-dec-2-enoyl-ACP + H+ + NADPH -> 9-methyl-decanoyl-ACP + NADP+  (cytosol)
   MetaNetX MNXR27669

29. 9-methyl-decanoyl-ACPmalonyl-[acyl-carrier-protein] C-acyltransferase (decarboxylating) (3OAS9M10), EC 2.3.1.41
   9-methyl-decanoyl-ACP + H+ + Malonyl-[acyl-carrier protein] -> 11-methyl-3-oxo-dodecanoyl-ACP + acyl carrier protein + CO2  (cytosol)
   Genes: ERR2221238.contigs.RAST.CDS.3322 and ERR2221238.contigs.RAST.CDS.3327
   MetaNetX MNXR47564

30. 11-methyl-3-oxo-dodecanoyl-ACPNADP+ oxidoreductase (3OAR11M12), EC 1.1.1.100
   11-methyl-3-oxo-dodecanoyl-ACP + H+ + NADPH <-> 11-methyl-3-hydroxy-dodecanoyl-ACP + NADP+  (cytosol)
   Genes: ERR2221238.contigs.RAST.CDS.3129 or ERR2221238.contigs.RAST.CDS.3323 or ERR2221238.contigs.RAST.CDS.3346 or ERR2221238.contigs.RAST.CDS.1718
   MetaNetX MNXR27671

31. 11-methyl-3-hydroxy-dodecanoyl-ACP hydro-lyase (3HAD11M12), EC 4.2.1.59
   11-methyl-3-hydroxy-dodecanoyl-ACP -> 11-methyl-trans-dodec-2-enoyl-ACP + H2O  (cytosol)
   MetaNetX MNXR27672

32. 11mtddec2eACP[c][e]:nad[c]P+ oxidoreductase (A-specific) (EAR11M12), EC 1.3.1.10
   11-methyl-trans-dodec-2-enoyl-ACP + H+ + NADPH -> 11-methyl-dodecanoyl-ACP + NADP+  (cytosol)
   MetaNetX MNXR27673

33. 11-methyl-dodecanoyl-ACPmalonyl-[acyl-carrier-protein] C-acyltransferase (decarboxylating) (3OAS11M12), EC 2.3.1.41
   11-methyl-dodecanoyl-ACP + H+ + Malonyl-[acyl-carrier protein] -> 13-methyl-3-oxo-tetra-decanoyl-ACP + acyl carrier protein + CO2  (cytosol)
   Genes: ERR2221238.contigs.RAST.CDS.3327 and ERR2221238.contigs.RAST.CDS.3322
   MetaNetX MNXR47565

34. 13-methyl-3-oxo-tetra-decanoyl-ACPNADP+ oxidoreductase (3OAR13M14), EC 1.1.1.100
   13-methyl-3-oxo-tetra-decanoyl-ACP + H+ + NADPH <-> 13-methyl-3-hydroxy-tetra-decanoyl-ACP + NADP+  (cytosol)
   Genes: ERR2221238.contigs.RAST.CDS.3346 or ERR2221238.contigs.RAST.CDS.3323 or ERR2221238.contigs.RAST.CDS.1718 or ERR2221238.contigs.RAST.CDS.3129
   MetaNetX MNXR27675

35. 13-methyl-3-hydroxy-tetra-decanoyl-ACP hydro-lyase (3HAD13M14), EC 4.2.1.59
   13-methyl-3-hydroxy-tetra-decanoyl-ACP -> 13-methyl-trans-tetra-dec-2-enoyl-ACP + H2O  (cytosol)
   MetaNetX MNXR27676

36. 13mtmrs2eACP[c][e]:nad[c]P+ oxidoreductase (A-specific) (EAR13M14), EC 1.3.1.10
   13-methyl-trans-tetra-dec-2-enoyl-ACP + H+ + NADPH -> 13-methyl-tetra-decanoyl-ACP + NADP+  (cytosol)
   MetaNetX MNXR27677

37. 13-methyl-tetra-decanoyl-ACPmalonyl-[acyl-carrier-protein] C-acyltransferase (decarboxylating) (3OAS13M14), EC 2.3.1.41
   13-methyl-tetra-decanoyl-ACP + H+ + Malonyl-[acyl-carrier protein] -> 15-methyl-3-oxo-hexa-decanoyl-ACP + acyl carrier protein + CO2  (cytosol)
   Genes: ERR2221238.contigs.RAST.CDS.3327 and ERR2221238.contigs.RAST.CDS.3322
   MetaNetX MNXR47566

38. 15-methyl-3-oxo-hexa-decanoyl-ACPNADP+ oxidoreductase (3OAR15M16), EC 1.1.1.100
   15-methyl-3-oxo-hexa-decanoyl-ACP + H+ + NADPH <-> 15-methyl-3-hydroxy-hexa-decanoyl-ACP + NADP+  (cytosol)
   Genes: ERR2221238.contigs.RAST.CDS.3129 or ERR2221238.contigs.RAST.CDS.1718 or ERR2221238.contigs.RAST.CDS.3346 or ERR2221238.contigs.RAST.CDS.3323
   MetaNetX MNXR27679

39. 15-methyl-3-hydroxy-hexa-decanoyl-ACP hydro-lyase (3HAD15M16), EC 4.2.1.59
   15-methyl-3-hydroxy-hexa-decanoyl-ACP -> 15-methyl-trans-hexa-dec-2-enoyl-ACP + H2O  (cytosol)
   MetaNetX MNXR27680

40. 15mtpalm2eACP[c][e]:nad[c]P+ oxidoreductase (A-specific) (EAR15M16), EC 1.3.1.10
   15-methyl-trans-hexa-dec-2-enoyl-ACP + H+ + NADPH -> 15-methyl-hexa-decanoyl-ACP + NADP+  (cytosol)
   MetaNetX MNXR27681

41. 4-methyl-3-oxo-hexanoyl-ACPmalonyl-[acyl-carrier-protein] C-acyltransferase (decarboxylating) (3OAS4M3O6), EC 2.3.1.41
   2-methylbutanoyl-ACP,2-methylbutyryl-ACP + H+ + Malonyl-[acyl-carrier protein] -> 4-methyl-3-oxo-hexanoyl-ACP + acyl carrier protein + CO2  (cytosol)
   Genes: ERR2221238.contigs.RAST.CDS.3327 and ERR2221238.contigs.RAST.CDS.3322
   MetaNetX MNXR47554

42. 4-methyl-3-oxo-hexanoyl-ACPNADP+ oxidoreductase (3OAR4M6), EC 1.1.1.100
   4-methyl-3-oxo-hexanoyl-ACP + H+ + NADPH <-> 4-methyl-3-hydroxy-hexanoyl-ACP + NADP+  (cytosol)
   Genes: ERR2221238.contigs.RAST.CDS.3129 or ERR2221238.contigs.RAST.CDS.1718 or ERR2221238.contigs.RAST.CDS.3346 or ERR2221238.contigs.RAST.CDS.3323
   MetaNetX MNXR27634

43. 4-methyl-3-hydroxy-hexanoyl-ACP hydro-lyase (3HAD4M6), EC 4.2.1.59
   4-methyl-3-hydroxy-hexanoyl-ACP -> 4-methyl-trans-hex-2-enoyl-ACP + H2O  (cytosol)
   MetaNetX MNXR27635

44. 4mthex2eACP[c][e]:nad[c]P+ oxidoreductase (A-specific) (EAR4M6), EC 1.3.1.10
   4-methyl-trans-hex-2-enoyl-ACP + H+ + NADPH -> 4-methyl-hexanoyl-ACP + NADP+  (cytosol)
   MetaNetX MNXR27636

45. 4-methyl-hexanoyl-ACPmalonyl-[acyl-carrier-protein] C-acyltransferase (decarboxylating) (3OAS4M6), EC 2.3.1.41
   4-methyl-hexanoyl-ACP + H+ + Malonyl-[acyl-carrier protein] -> 6-methyl-3-oxo-octanoyl-ACP + acyl carrier protein + CO2  (cytosol)
   Genes: ERR2221238.contigs.RAST.CDS.3327 and ERR2221238.contigs.RAST.CDS.3322
   MetaNetX MNXR47555

46. 6-methyl-3-oxo-octanoyl-ACPNADP+ oxidoreductase (3OAR6M8), EC 1.1.1.100
   6-methyl-3-oxo-octanoyl-ACP + H+ + NADPH <-> 6-methyl-3-hydroxy-octanoyl-ACP + NADP+  (cytosol)
   Genes: ERR2221238.contigs.RAST.CDS.1718 or ERR2221238.contigs.RAST.CDS.3346 or ERR2221238.contigs.RAST.CDS.3323 or ERR2221238.contigs.RAST.CDS.3129
   MetaNetX MNXR27638

47. 6-methyl-3-hydroxy-octanoyl-ACP hydro-lyase (3HAD6M8), EC 4.2.1.59
   6-methyl-3-hydroxy-octanoyl-ACP -> 6-methyl-trans-oct-2-enoyl-ACP + H2O  (cytosol)
   MetaNetX MNXR27639

48. 6mtoct2eACP[c][e]:nad[c]P+ oxidoreductase (A-specific) (EAR6M8), EC 1.3.1.10
   6-methyl-trans-oct-2-enoyl-ACP + H+ + NADPH -> 6-methyl-octanoyl-ACP + NADP+  (cytosol)
   MetaNetX MNXR27640

49. 6-methyl-octanoyl-ACPmalonyl-[acyl-carrier-protein] C-acyltransferase (decarboxylating) (3OAS6M8), EC 2.3.1.41
   6-methyl-octanoyl-ACP + H+ + Malonyl-[acyl-carrier protein] -> 8-methyl-3-oxo-decanoyl-ACP + acyl carrier protein + CO2  (cytosol)
   Genes: ERR2221238.contigs.RAST.CDS.3322 and ERR2221238.contigs.RAST.CDS.3327
   MetaNetX MNXR47556

50. 8-methyl-3-oxo-decanoyl-ACPNADP+ oxidoreductase (3OAR8M10), EC 1.1.1.100
   8-methyl-3-oxo-decanoyl-ACP + H+ + NADPH <-> 8-methyl-3-hydroxy-decanoyl-ACP + NADP+  (cytosol)
   Genes: ERR2221238.contigs.RAST.CDS.1718 or ERR2221238.contigs.RAST.CDS.3323 or ERR2221238.contigs.RAST.CDS.3346 or ERR2221238.contigs.RAST.CDS.3129
   MetaNetX MNXR27642

51. 8-methyl-3-hydroxy-decanoyl-ACP hydro-lyase (3HAD8M10), EC 4.2.1.59
   8-methyl-3-hydroxy-decanoyl-ACP -> 8-methyl-trans-dec-2-enoyl-ACP + H2O  (cytosol)
   MetaNetX MNXR27643

52. 8mtdec2eACP[c][e]:nad[c]P+ oxidoreductase (A-specific) (EAR8M10), EC 1.3.1.10
   8-methyl-trans-dec-2-enoyl-ACP + H+ + NADPH -> 8-methyl-decanoyl-ACP + NADP+  (cytosol)
   MetaNetX MNXR27644

53. 8-methyl-decanoyl-ACPmalonyl-[acyl-carrier-protein] C-acyltransferase (decarboxylating) (3OAS8M10), EC 2.3.1.41
   8-methyl-decanoyl-ACP + H+ + Malonyl-[acyl-carrier protein] -> 10-methyl-3-oxo-dodecanoyl-ACP + acyl carrier protein + CO2  (cytosol)
   Genes: ERR2221238.contigs.RAST.CDS.3327 and ERR2221238.contigs.RAST.CDS.3322
   MetaNetX MNXR47557

54. 10-methyl-3-oxo-dodecanoyl-ACPNADP+ oxidoreductase (3OAR10M12), EC 1.1.1.100
   10-methyl-3-oxo-dodecanoyl-ACP + H+ + NADPH <-> 10-methyl-3-hydroxy-dodecanoyl-ACP + NADP+  (cytosol)
   Genes: ERR2221238.contigs.RAST.CDS.1718 or ERR2221238.contigs.RAST.CDS.3346 or ERR2221238.contigs.RAST.CDS.3323 or ERR2221238.contigs.RAST.CDS.3129
   MetaNetX MNXR27646

55. 10-methyl-3-hydroxy-dodecanoyl-ACP hydro-lyase (3HAD10M12), EC 4.2.1.59
   10-methyl-3-hydroxy-dodecanoyl-ACP -> 10-methyl-trans-dodec-2-enoyl-ACP + H2O  (cytosol)
   MetaNetX MNXR27647

56. 10mtddec2eACP[c][e]:nad[c]P+ oxidoreductase (A-specific) (EAR10M12), EC 1.3.1.10
   10-methyl-trans-dodec-2-enoyl-ACP + H+ + NADPH -> 10-methyl-dodecanoyl-ACP + NADP+  (cytosol)
   MetaNetX MNXR27648

57. 10-methyl-dodecanoyl-ACPmalonyl-[acyl-carrier-protein] C-acyltransferase (decarboxylating) (3OAS10M12), EC 2.3.1.41
   10-methyl-dodecanoyl-ACP + H+ + Malonyl-[acyl-carrier protein] -> 12-methyl-3-oxo-tetra-decanoyl-ACP + acyl carrier protein + CO2  (cytosol)
   Genes: ERR2221238.contigs.RAST.CDS.3322 and ERR2221238.contigs.RAST.CDS.3327
   MetaNetX MNXR47558

58. 12-methyl-3-oxo-tetra-decanoyl-ACPNADP+ oxidoreductase (3OAR12M14), EC 1.1.1.100
   12-methyl-3-oxo-tetra-decanoyl-ACP + H+ + NADPH <-> 12-methyl-3-hydroxy-tetra-decanoyl-ACP + NADP+  (cytosol)
   Genes: ERR2221238.contigs.RAST.CDS.3129 or ERR2221238.contigs.RAST.CDS.3323 or ERR2221238.contigs.RAST.CDS.3346 or ERR2221238.contigs.RAST.CDS.1718
   MetaNetX MNXR27650

59. 12-methyl-3-hydroxy-tetra-decanoyl-ACP hydro-lyase (3HAD12M14), EC 4.2.1.59
   12-methyl-3-hydroxy-tetra-decanoyl-ACP -> 12-methyl-trans-tetra-dec-2-enoyl-ACP + H2O  (cytosol)
   MetaNetX MNXR27651

60. 12mtmrs2eACP[c][e]:nad[c]P+ oxidoreductase (A-specific) (EAR12M14), EC 1.3.1.10
   12-methyl-trans-tetra-dec-2-enoyl-ACP + H+ + NADPH -> 12-methyl-tetra-decanoyl-ACP + NADP+  (cytosol)
   MetaNetX MNXR27652

61. 12-methyl-tetra-decanoyl-ACPmalonyl-[acyl-carrier-protein] C-acyltransferase (decarboxylating) (3OAS12M14), EC 2.3.1.41
   12-methyl-tetra-decanoyl-ACP + H+ + Malonyl-[acyl-carrier protein] -> 14-methyl-3-oxo-hexa-decanoyl-ACP + acyl carrier protein + CO2  (cytosol)
   Genes: ERR2221238.contigs.RAST.CDS.3322 and ERR2221238.contigs.RAST.CDS.3327
   MetaNetX MNXR47559

62. 14-methyl-3-oxo-hexa-decanoyl-ACPNADP+ oxidoreductase (3OAR14M16), EC 1.1.1.100
   14-methyl-3-oxo-hexa-decanoyl-ACP + H+ + NADPH <-> 14-methyl-3-hydroxy-hexa-decanoyl-ACP + NADP+  (cytosol)
   Genes: ERR2221238.contigs.RAST.CDS.3323 or ERR2221238.contigs.RAST.CDS.3346 or ERR2221238.contigs.RAST.CDS.1718 or ERR2221238.contigs.RAST.CDS.3129
   MetaNetX MNXR27654

63. 14-methyl-3-hydroxy-hexa-decanoyl-ACP hydro-lyase (3HAD14M16), EC 4.2.1.59
   14-methyl-3-hydroxy-hexa-decanoyl-ACP -> 14-methyl-trans-hexa-dec-2-enoyl-ACP + H2O  (cytosol)
   MetaNetX MNXR27655

64. 14mtpalm2eACP[c][e]:nad[c]P+ oxidoreductase (A-specific) (EAR14M16), EC 1.3.1.10
   14-methyl-trans-hexa-dec-2-enoyl-ACP + H+ + NADPH -> 14-methyl-hexa-decanoyl-ACP + NADP+  (cytosol)
   MetaNetX MNXR27656

65. 4-methyl-pentanoyl-ACPmalonyl-[acyl-carrier-protein] C-acyltransferase (decarboxylating) (3OAS4M5), EC 2.3.1.41
   4-methyl-pentanoyl-ACP + H+ + Malonyl-[acyl-carrier protein] -> 6-methyl-3-oxo-heptanoyl-ACP + acyl carrier protein + CO2  (cytosol)
   Genes: ERR2221238.contigs.RAST.CDS.3327 and ERR2221238.contigs.RAST.CDS.3322
   MetaNetX MNXR47569

66. 6-methyl-3-oxo-heptanoyl-ACPNADP+ oxidoreductase (3OAR6M7), EC 1.1.1.100
   6-methyl-3-oxo-heptanoyl-ACP + H+ + NADPH <-> 6-methyl-3-hydroxy-heptanoyl-ACP + NADP+  (cytosol)
   Genes: ERR2221238.contigs.RAST.CDS.3129 or ERR2221238.contigs.RAST.CDS.1718 or ERR2221238.contigs.RAST.CDS.3323 or ERR2221238.contigs.RAST.CDS.3346
   MetaNetX MNXR27688

67. 3-oxoacyl-[acyl-carrier-protein] synthase (n-C6:0) (3OAS60), EC 2.3.1.41
   Butyryl-ACP (n-C4:0ACP) + H+ + Malonyl-[acyl-carrier protein] -> 3-Oxohexanoyl-[acyl-carrier protein] + acyl carrier protein + CO2  (cytosol)
   Genes: ERR2221238.contigs.RAST.CDS.3322 and ERR2221238.contigs.RAST.CDS.3327
   MetaNetX MNXR81385

68. 3-oxoacyl-[acyl-carrier-protein] reductase (n-C6:0) (3OAR60), EC 1.1.1.100
   3-Oxohexanoyl-[acyl-carrier protein] + H+ + NADPH <-> (R)-3-Hydroxyhexanoyl-[acyl-carrier protein] + NADP+  (cytosol)
   Genes: ERR2221238.contigs.RAST.CDS.1718 or ERR2221238.contigs.RAST.CDS.3346 or ERR2221238.contigs.RAST.CDS.3323 or ERR2221238.contigs.RAST.CDS.3129
   MetaNetX MNXR68190

69. 6-methyl-heptanoyl-ACPmalonyl-[acyl-carrier-protein] C-acyltransferase (decarboxylating) (3OAS6M7), EC 2.3.1.41
   6-methyl-heptanoyl-ACP + H+ + Malonyl-[acyl-carrier protein] -> 8-methyl-3-oxo-nonanoyl-ACP + acyl carrier protein + CO2  (cytosol)
   Genes: ERR2221238.contigs.RAST.CDS.3322 and ERR2221238.contigs.RAST.CDS.3327
   MetaNetX MNXR47570

70. 8-methyl-3-oxo-nonanoyl-ACPNADP+ oxidoreductase (3OAR8M9), EC 1.1.1.100
   8-methyl-3-oxo-nonanoyl-ACP + H+ + NADPH <-> 8-methyl-3-hydroxy-nonanoyl-ACP + NADP+  (cytosol)
   Genes: ERR2221238.contigs.RAST.CDS.1718 or ERR2221238.contigs.RAST.CDS.3323 or ERR2221238.contigs.RAST.CDS.3346 or ERR2221238.contigs.RAST.CDS.3129
   MetaNetX MNXR27692

71. 3-oxoacyl-[acyl-carrier-protein] synthase (n-C8:0) (3OAS80), EC 2.3.1.41
   H+ + Hexanoyl-ACP (n-C6:0ACP) + Malonyl-[acyl-carrier protein] -> 3-Oxooctanoyl-[acyl-carrier protein] + acyl carrier protein + CO2  (cytosol)
   Genes: ERR2221238.contigs.RAST.CDS.3327 and ERR2221238.contigs.RAST.CDS.3322
   MetaNetX MNXR81386

72. 3-oxoacyl-[acyl-carrier-protein] reductase (n-C8:0) (3OAR80), EC 1.1.1.100
   3-Oxooctanoyl-[acyl-carrier protein] + H+ + NADPH <-> (R)-3-Hydroxyoctanoyl-[acyl-carrier protein] + NADP+  (cytosol)
   Genes: ERR2221238.contigs.RAST.CDS.3129 or ERR2221238.contigs.RAST.CDS.3323 or ERR2221238.contigs.RAST.CDS.3346 or ERR2221238.contigs.RAST.CDS.1718
   MetaNetX MNXR68191

73. 8-methyl-nonanoyl-ACPmalonyl-[acyl-carrier-protein] C-acyltransferase (decarboxylating) (3OAS8M9), EC 2.3.1.41
   8-methyl-nonanoyl-ACP + H+ + Malonyl-[acyl-carrier protein] -> 10-methyl-3-oxo-undecanoyl-ACP + acyl carrier protein + CO2  (cytosol)
   Genes: ERR2221238.contigs.RAST.CDS.3327 and ERR2221238.contigs.RAST.CDS.3322
   MetaNetX MNXR47571

74. 10-methyl-3-oxo-undecanoyl-ACPNADP+ oxidoreductase (3OAR10M11), EC 1.1.1.100
   10-methyl-3-oxo-undecanoyl-ACP + H+ + NADPH <-> 10-methyl-3-hydroxy-undecanoyl-ACP + NADP+  (cytosol)
   Genes: ERR2221238.contigs.RAST.CDS.1718 or ERR2221238.contigs.RAST.CDS.3346 or ERR2221238.contigs.RAST.CDS.3323 or ERR2221238.contigs.RAST.CDS.3129
   MetaNetX MNXR27696

75. 3-hydroxyacyl-CoA ((R)-3-hydroxybutanoyl-CoA) (ECOAH1R), EC 4.2.1.55
   (R)-3-hydroxybutanoyl-CoA(4-) <-> crotonoyl-CoA(4-) + H2O  (cytosol)
   Genes: ERR2221238.contigs.RAST.CDS.1112
   MetaNetX MNXR154

76. Fatty-Acid- Coenzyme A Ligase (Tetradecanoate) (FACOAL140i), EC 6.2.1.3
   ATP + CoA + tetradecanoate (n-C14:0) -> AMP + Diphosphate + Tetradecanoyl-CoA (n-C14:0CoA)  (cytosol)
   Genes: ERR2221238.contigs.RAST.CDS.2150

77. C160 Fatty Acid Activation (FACOAL160i), EC 6.2.1.3
   ATP + CoA + Hexadecanoate (n-C16:0) -> AMP + Palmitoyl-CoA (n-C16:0CoA) + Diphosphate  (cytosol)
   Genes: ERR2221238.contigs.RAST.CDS.2150

78. Fatty-Acid- Coenzyme A Ligase (Hexadecenoate) (FACOAL161)
   ATP + CoA + Hexadecenoate (n-C16:1) <-> AMP + Hexadecenoyl-CoA (n-C16:1CoA) + Diphosphate  (cytosol)
   Genes: ERR2221238.contigs.RAST.CDS.2150
   MetaNetX MNXR99156

79. C180 Fatty Acid Activation (FACOAL180i), EC 6.2.1.3
   ATP + CoA + octadecanoate (n-C18:0) -> AMP + Diphosphate + Stearoyl-CoA (n-C18:0CoA)  (cytosol)
   Genes: ERR2221238.contigs.RAST.CDS.2150

80. C181 Fatty Acid Activation (FACOAL181i), EC 6.2.1.3
   ATP + CoA + octadecenoate (n-C18:1) -> AMP + Octadecenoyl-CoA (n-C18:1CoA) + Diphosphate  (cytosol)
   Genes: ERR2221238.contigs.RAST.CDS.2150

81. fatty-acid--CoA ligase (ANTEISO15) (FACOALAI15), EC 6.2.1.3
   ATP + CoA + Fatty acid (Anteiso-C15:0) <-> fa4coa,Anteiso-C15:0 CoA Anteisopentadecanoyl-CoA + AMP + Diphosphate  (cytosol)
   Genes: ERR2221238.contigs.RAST.CDS.2150
   MetaNetX MNXR27602

82. fatty-acid--CoA ligase (ANTEISO17) (FACOALAI17), EC 6.2.1.3
   ATP + CoA + Fatty acid (Anteiso-C17:0) <-> fa12coa,Anteiso-C17:0 CoA Anteisoheptadecanoyl-CoA + AMP + Diphosphate  (cytosol)
   Genes: ERR2221238.contigs.RAST.CDS.2150
   MetaNetX MNXR27605

83. fatty-acid--CoA ligase (ISO14) (FACOALI14), EC 6.2.1.3
   ATP + CoA + Fatty acid (Iso-C14:0) <-> AMP + fa1coa,Iso-C14:0 CoA Isotetradecanoyl-CoA + Diphosphate  (cytosol)
   Genes: ERR2221238.contigs.RAST.CDS.2150
   MetaNetX MNXR27601

84. fatty-acid--CoA ligase (ISO15) (FACOALI15), EC 6.2.1.3
   ATP + CoA + Fatty acid (Iso-C15:0) <-> AMP + fa3coa,Iso-C15:0 CoA Isopentadecanoyl-CoA + Diphosphate  (cytosol)
   Genes: ERR2221238.contigs.RAST.CDS.2150
   MetaNetX MNXR27603

85. fatty-acid--CoA ligase (ISO16) (FACOALI16), EC 6.2.1.3
   ATP + CoA + Fatty acid (iso-C16:0) <-> AMP + fa6coa,Iso-C16:0 CoA Isohexadecanoyl-CoA + Diphosphate  (cytosol)
   Genes: ERR2221238.contigs.RAST.CDS.2150
   MetaNetX MNXR27604

86. fatty-acid--CoA ligase (ISO17) (FACOALI17), EC 6.2.1.3
   ATP + CoA + Fatty acid (Iso-C17:0) <-> AMP + fa11coa, Iso-C17:0 CoA Isoheptadecanoyl-CoA + Diphosphate  (cytosol)
   Genes: ERR2221238.contigs.RAST.CDS.2150
   MetaNetX MNXR27606

87. beta-ketoacyl-ACP synthase (KAS14), EC 2.3.1.41
   Acetyl-ACP + H+ + Malonyl-[acyl-carrier protein] -> acyl carrier protein + Acetoacetyl-ACP + CO2  (cytosol)
   Genes: ERR2221238.contigs.RAST.CDS.3322 and ERR2221238.contigs.RAST.CDS.3327
   MetaNetX MNXR83172

88. 3-oxoacyl-[acyl-carrier-protein] reductase (n-C4:0) (3OAR40), EC 1.1.1.100
   Acetoacetyl-ACP + H+ + NADPH <-> (3R)-3-Hydroxyacyl-[acyl-carrier protein] + NADP+  (cytosol)
   Genes: ERR2221238.contigs.RAST.CDS.1718 or ERR2221238.contigs.RAST.CDS.3346 or ERR2221238.contigs.RAST.CDS.3323 or ERR2221238.contigs.RAST.CDS.3129
   MetaNetX MNXR74285

Genes: ERR2221238.contigs.RAST.CDS.3129, ERR2221238.contigs.RAST.CDS.1718, ERR2221238.contigs.RAST.CDS.3346, ERR2221238.contigs.RAST.CDS.3323, ERR2221238.contigs.RAST.CDS.3327, ERR2221238.contigs.RAST.CDS.3322, ERR2221238.contigs.RAST.CDS.1112, ERR2221238.contigs.RAST.CDS.2150